Lactobacillus plantarum strain NI326 (Tjmoutinho/Lactobacillus): Glycine, serine and threonine metabolism
Organism: Lactiplantibacillus plantarum
21 reactions and 28 genes.
The model file names no subsystems; reactions are grouped by the subsystem or pathway that their identifiers have in BiGG, VMH, KEGG or MetaCyc, so a group may be only a fragment of its pathway.

1. ATP:L-aspartate 4-phosphotransferase, EC 2.7.2.4
   ATP + L-Aspartate <=> ADP + 4-Phospho-L-aspartate  (cytosol)
   Genes: (1590_._593_._peg_._1989 or 1590_._593_._peg_._827) or 1590_._593_._peg_._408

2. L-Aspartate-4-semialdehyde:NADP+ oxidoreductase (phosphorylating), EC 1.2.1.11
   NADPH + H+ + 4-Phospho-L-aspartate => NADP + Phosphate + L-Aspartate4-semialdehyde  (cytosol)
   Genes: 1590_._593_._peg_._2248 or 1590_._593_._peg_._2248

3. L-Homoserine:NAD+ oxidoreductase, EC 1.1.1.3
   NAD + L-Homoserine <=> NADH + H+ + L-Aspartate4-semialdehyde  (cytosol)
   Genes: (1590_._593_._peg_._2219 or 1590_._593_._peg_._448) or (1590_._593_._peg_._2219 or 1590_._593_._peg_._448)

4. L-Homoserine:NADP+ oxidoreductase, EC 1.1.1.3
   NADP + L-Homoserine <=> NADPH + H+ + L-Aspartate4-semialdehyde  (cytosol)
   Genes: (1590_._593_._peg_._2219 or 1590_._593_._peg_._448) or (1590_._593_._peg_._2219 or 1590_._593_._peg_._448)

5. ATP:(R)-glycerate 3-phosphotransferase, EC 2.7.1.31
   ATP + Glycerate <=> ADP + H+ + 3-Phosphoglycerate  (cytosol)
   Genes: 1590_._593_._peg_._2885

6. 3-Phospho-D-glycerate:NAD+ 2-oxidoreductase, EC 1.1.1.95
   NAD + 3-Phosphoglycerate <=> NADH + H+ + 3-Phosphonooxypyruvate  (cytosol)
   Genes: 1590_._593_._peg_._140 or 1590_._593_._peg_._2423

7. 3-Phosphoserine:2-oxoglutarate aminotransferase, EC 2.6.1.52
   2-Oxoglutarate + phosphoserine <=> L-Glutamate + 3-Phosphonooxypyruvate  (cytosol)
   Genes: 1590_._593_._peg_._141

8. D-Glycerate:NADP+ 2-oxidoreductase, EC 1.1.1.79, 1.1.1.81
   NADP + Glycerate <=> NADPH + H+ + Hydroxypyruvate  (cytosol)
   Genes: 1590_._593_._peg_._629 or 1590_._593_._peg_._629

9. D-Glycerate:NAD+ 2-oxidoreductase, EC 1.1.1.26, 1.1.1.29, 1.1.1.81
   NAD + Glycerate <=> NADH + H+ + Hydroxypyruvate  (cytosol)
   Genes: 1590_._593_._peg_._629 or 1590_._593_._peg_._629 or 1590_._593_._peg_._629

10. ATP:L-homoserine O-phosphotransferase, EC 2.7.1.39
   ATP + L-Homoserine <=> ADP + H+ + O-Phospho-L-homoserine  (cytosol)
   Genes: 1590_._593_._peg_._449

11. O-phospho-L-homoserine phosphate-lyase (adding water;L-threonine-forming), EC 4.2.3.1, 4.2.99.2
   H2O + O-Phospho-L-homoserine => Phosphate + L-Threonine  (cytosol)
   Genes: 1590_._593_._peg_._2390

12. L-Arginine:glycine amidinotransferase, EC 2.1.4.1
   Glycine + L-Arginine <=> Ornithine + Glycocyamine  (cytosol)
   Genes: 1590_._593_._peg_._2914

13. rxn12191, EC 1.1.1.-, 1.1.1.1
   NADP + Choline <=> NADPH + H+ + Betaine aldehyde  (cytosol)
   Genes: 1590_._593_._peg_._1443 or 1590_._593_._peg_._2493 or 1590_._593_._peg_._256 or 1590_._593_._peg_._2644 or 1590_._593_._peg_._2993

14. choline dehydrogenase, EC 1.1.1.1
   NAD + Choline <=> NADH + H+ + Betaine aldehyde  (cytosol)
   Genes: 1590_._593_._peg_._1443 or 1590_._593_._peg_._2493 or 1590_._593_._peg_._256 or 1590_._593_._peg_._2644 or 1590_._593_._peg_._2993

15. L-cystathionine cysteine-lyase (deaminating; 2-oxobutanoate-forming), EC 4.4.1.1
   H2O + Cystathionine => NH3 + L-Cysteine + 2-Oxobutyrate  (cytosol)
   Genes: 1590_._593_._peg_._178

16. L-serine hydro-lyase (adding hydrogen sulfide, L-cysteine-forming), EC 4.2.1.22
   L-Serine + H+ + H2S <=> H2O + L-Cysteine  (cytosol)
   Genes: 1590_._593_._peg_._179

17. D-serine ammonia-lyase, EC 4.3.1.18
   D-Serine => NH3 + Pyruvate  (cytosol)
   Genes: 1590_._593_._peg_._2411

18. L-serine ammonia-lyase, EC 4.2.1.13, 4.3.1.17, 4.3.1.19
   L-Serine => NH3 + Pyruvate  (cytosol)
   Genes: 1590_._593_._peg_._383 and 1590_._593_._peg_._384

19. 5,10-Methylenetetrahydrofolate:glycine hydroxymethyltransferase, EC 2.1.2.1
   H2O + Glycine + 5-10-Methylenetetrahydrofolate <=> L-Serine + Tetrahydrofolate  (cytosol)
   Genes: 1590_._593_._peg_._2052

20. L-serine hydro-lyase [adding 1-C-(indol-3-yl)glycerol 3-phosphate; L-tryptophan and glyceraldehyde-3-phosphate-forming], EC 4.2.1.20
   L-Serine + Indoleglycerol phosphate => H2O + L-Tryptophan + Glyceraldehyde3-phosphate  (cytosol)
   Genes: 1590_._593_._peg_._1434 and 1590_._593_._peg_._1435

21. S-aminomethyldihydrolipoylprotein:(6S)-tetrahydrofolate aminomethyltransferase (ammonia-forming), EC 2.1.2.10
   Tetrahydrofolate + S-Aminomethyldihydrolipoylprotein => NH3 + 5-10-Methylenetetrahydrofolate + Dihydrolipolprotein  (cytosol)
   Genes: 1590_._593_._peg_._2357